iML1515_TGECKO (SchubertP/DeleteriousGenes): Alternate Carbon Metabolism (part 2 of 3)
Organism: Escherichia coli str. K-12 substr. MG1655
373 reactions and 231 genes.

reaction | equation | compartment | EC | gene rule | PMID
2,3-dihydroxycinnamate dehydrogenase | Cis-3-(3-carboxyethenyl)-3,5-cyclohexadiene-1,2-diol + NAD+ + 1.22653 3-phenylpropionate-dihydrodiol/cinnamic acid-dihydrodiol dehydrogenase → 2,3-dihydroxicinnamic acid + H+ + NADH + flux forward coupling for R_DHCIND | cytosol | 1.3.1.87 | hcaB [b2541] | -
2,3-dihydroxycinnamate 1,2-dioxygenase | 2,3-dihydroxicinnamic acid + O2 + 0.738437 2,3-dihydroxyphenylpropionate/2,3-dihydroxicinnamic acid 1,2-dioxygenase → H+ + 2-hydroxy-6-ketononatrienedioate + flux forward coupling for R_DHCINDO | cytosol | 1.13.11.16 | mhpB [b0348] | -
2-hydroxy-6-ketononotrienedioate hydrolase | H2O + 2-hydroxy-6-ketononatrienedioate + 0.552786 2-hydroxy-6-oxononadienedioate/2-hydroxy-6-oxononatrienedioate hydrolase → Fumarate + H+ + 2-Oxopent-4-enoate + flux forward coupling for R_HKNTDH | cytosol | 3.7.1.14 | mhpC [b0349] | -
2-oxopent-4-enoate hydratase | H2O + 2-Oxopent-4-enoate + 0.249015 2-keto-4-pentenoate hydratase → 4-Hydroxy-2-oxopentanoate + flux forward coupling for R_OP4ENH | cytosol | 4.2.1.80 | mhpD [b0350] | -
4-hydroxy-2-oxopentanoate aldolase | 4-Hydroxy-2-oxopentanoate + 2.19823 4-hydroxy-2-oxovalerate aldolase → Acetaldehyde + Pyruvate + flux forward coupling for R_HOPNTAL | cytosol | 4.1.2.n4, 4.1.3.39 | mhpE [b0352] | -
Aldehyde dehydrogenase (acetaldehyde, NADP) (iso1) | Acetaldehyde + H2O + NADP+ + 0.0670781 Uncharacterized oxidoreductase YbbO → Acetate + 2 H+ + NADPH + flux forward coupling for R_ALDD2y | cytosol | 1.2.1.-, 1.2.1.4, 1.2.1.5 | ybbO [b0493] | -
Aldehyde dehydrogenase (acetaldehyde, NADP) (iso2) | Acetaldehyde + H2O + NADP+ + 0.047283 Uncharacterized oxidoreductase YghA → Acetate + 2 H+ + NADPH + flux forward coupling for R_ALDD2y | cytosol | 1.2.1.-, 1.2.1.4, 1.2.1.5 | yghA [b3003] | -
Aldehyde dehydrogenase (acetaldehyde, NADP) (iso3) | Acetaldehyde + H2O + NADP+ + 0.0145072 Alcohol dehydrogenase YqhD → Acetate + 2 H+ + NADPH + flux forward coupling for R_ALDD2y | cytosol | 1.2.1.-, 1.2.1.4, 1.2.1.5 | yqhD [b3011] | -
Aldehyde dehydrogenase (acetaldehyde, NADP) (iso4) | Acetaldehyde + H2O + NADP+ + 0.0824986 Aldehyde dehydrogenase B → Acetate + 2 H+ + NADPH + flux forward coupling for R_ALDD2y | cytosol | 1.2.1.-, 1.2.1.4, 1.2.1.5 | aldB [b3588] | -
Aldehyde dehydrogenase (acetaldehyde, NADP) (iso5) | Acetaldehyde + H2O + NADP+ + 0.0164415 Aldehyde reductase Ahr → Acetate + 2 H+ + NADPH + flux forward coupling for R_ALDD2y | cytosol | 1.2.1.-, 1.2.1.4, 1.2.1.5 | ahr [b4269] | -
Phosphoglycolate phosphatase | 2-Phosphoglycolate + H2O + 0.277889 Phosphoglycolate phosphatase → Glycolate + Phosphate + flux forward coupling for R_PGLYCP | cytosol | 3.1.3.18 | gph [b3385] | -
Glycolate oxidase | Glycolate + Ubiquinone-8 + 1.46849 Glycolate oxidase subunit GlcD + 1.23102 Glycolate oxidase iron-sulfur subunit + 1.04684 Glycolate oxidase subunit GlcE → Glyoxylate + Ubiquinol-8 + flux forward coupling for R_GLYCTO2 | cytosol | - | glcD [b2979] and glcF [b4467] and glcE [b4468] | -
Glycolate oxidase | Glycolate + Menaquinone 8 + 1.46849 Glycolate oxidase subunit GlcD + 1.23102 Glycolate oxidase iron-sulfur subunit + 1.04684 Glycolate oxidase subunit GlcE → Glyoxylate + Menaquinol 8 + flux forward coupling for R_GLYCTO3 | cytosol | - | glcD [b2979] and glcF [b4467] and glcE [b4468] | -
Glycolate oxidase | 2-Demethylmenaquinone 8 + Glycolate + 1.46849 Glycolate oxidase subunit GlcD + 1.23102 Glycolate oxidase iron-sulfur subunit + 1.04684 Glycolate oxidase subunit GlcE → 2-Demethylmenaquinol 8 + Glyoxylate + flux forward coupling for R_GLYCTO4 | cytosol | - | glcD [b2979] and glcF [b4467] and glcE [b4468] | -
2,5-diketo-D-gluconate reductase (NADPH) | 2,5-diketo-D-gluconate + H+ + NADPH + 0.397334 Glyoxylate/hydroxypyruvate reductase B → 5-Dehydro-D-gluconate + NADP+ + flux forward coupling for R_DKGLCNR2y | cytosol | 1.1.1.215 | ghrB [b3553] | -
L-idonate 5-dehydrogenase | 5-Dehydro-D-gluconate + H+ + NADH + 1.18646 L-idonate 5-dehydrogenase → L-Idonate + NAD+ + flux forward coupling for R_IDOND | cytosol | 1.1.1.264, 1.1.1.366 | idnD [b4267] | -
L-idonate 5-dehydrogenase (rev) | L-Idonate + NAD+ + 1.18646 L-idonate 5-dehydrogenase → 5-Dehydro-D-gluconate + H+ + NADH + flux reverse coupling for R_IDOND | cytosol | 1.1.1.264, 1.1.1.366 | idnD [b4267] | -
L-indonate 5-dehydrogenase (NADP) | 5-Dehydro-D-gluconate + H+ + NADPH + 1.18646 L-idonate 5-dehydrogenase → L-Idonate + NADP+ + flux forward coupling for R_IDOND2 | cytosol | 1.1.1.264 | idnD [b4267] | -
5-dehydro-D-gluconate reductase | 5-Dehydro-D-gluconate + H+ + NADPH + 0.0904898 5-keto-D-gluconate 5-reductase → D-Gluconate + NADP+ + flux forward coupling for R_5DGLCNR | cytosol | 1.1.1.69 | idnO [b4266] | -
Gluconokinase (iso1) | ATP + D-Gluconate + 0.524605 Thermoresistant gluconokinase → 6-Phospho-D-gluconate + ADP + H+ + flux forward coupling for R_GNK | cytosol | 2.7.1.12 | gntK [b3437] | -
Phosphogluconate phosphatase (iso1) | 6-Phospho-D-gluconate + H2O + 0.583849 Fructose-1-phosphate phosphatase YqaB → D-Gluconate + Phosphate + flux forward coupling for R_GNP | cytosol | - | yqaB [b2690] | -
Gluconokinase (iso2) | ATP + D-Gluconate + 0.736951 Thermosensitive gluconokinase → 6-Phospho-D-gluconate + ADP + H+ + flux forward coupling for R_GNK | cytosol | 2.7.1.12 | idnK [b4268] | -
Phosphogluconate phosphatase (iso2) | 6-Phospho-D-gluconate + H2O + 0.958197 6-phosphogluconate phosphatase → D-Gluconate + Phosphate + flux forward coupling for R_GNP | cytosol | - | yieH [b3715] | -
5-keto-D-gluconate 5-reductase (iso1) | D-Gluconate + NAD+ + 0.12295 2-dehydro-3-deoxy-D-gluconate 5-dehydrogenase → 5-Dehydro-D-gluconate + H+ + NADH + flux forward coupling for R_5DKGR | cytosol | - | kduD [b2842] | -
5-keto-D-gluconate 5-reductase (rev) (iso1) | 5-Dehydro-D-gluconate + H+ + NADH + 0.12295 2-dehydro-3-deoxy-D-gluconate 5-dehydrogenase → D-Gluconate + NAD+ + flux reverse coupling for R_5DKGR | cytosol | - | kduD [b2842] | -
5-keto-D-gluconate 5-reductase (iso2) | D-Gluconate + NAD+ + 0.0904898 5-keto-D-gluconate 5-reductase → 5-Dehydro-D-gluconate + H+ + NADH + flux forward coupling for R_5DKGR | cytosol | - | idnO [b4266] | -
5-keto-D-gluconate 5-reductase (rev) (iso2) | 5-Dehydro-D-gluconate + H+ + NADH + 0.0904898 5-keto-D-gluconate 5-reductase → D-Gluconate + NAD+ + flux reverse coupling for R_5DKGR | cytosol | - | idnO [b4266] | -
Adenosine hydrolase | Adenosine + H2O + 2.65047 Non-specific ribonucleoside hydrolase RihC → Adenine + D-Ribose + flux forward coupling for R_ADNUC | cytosol | 3.2.2.1, 3.2.2.7, 3.2.2.8 | rihC [b0030] | -
Ribokinase | ATP + D-Ribose + 1.41825 Ribokinase → ADP + H+ + Alpha-D-Ribose 5-phosphate + flux forward coupling for R_RBK | cytosol | 2.7.1.15 | rbsK [b3752] | -
Phosphopentomutase (rev) | Alpha-D-Ribose 5-phosphate + 23.584 Phosphopentomutase → Alpha-D-Ribose 1-phosphate + flux reverse coupling for R_PPM | cytosol | 5.4.2.2, 5.4.2.7 | deoB [b4383] | -
Phosphopentomutase | Alpha-D-Ribose 1-phosphate + 2.3584 Phosphopentomutase → Alpha-D-Ribose 5-phosphate + flux forward coupling for R_PPM | cytosol | 5.4.2.2, 5.4.2.7 | deoB [b4383] | -
Ribose 5-phosphate phosphatase (iso1) | H2O + Alpha-D-Ribose 5-phosphate + 1.45648 Ribonucleotide monophosphatase NagD → Phosphate + D-Ribose + flux forward coupling for R_R5PP | cytosol | - | umpH [b0675] | -
Ribose 5-phosphate phosphatase (iso2) | H2O + Alpha-D-Ribose 5-phosphate + 0.838517 Sugar phosphatase YbiV → Phosphate + D-Ribose + flux forward coupling for R_R5PP | cytosol | - | ybiV [b0822] | -
Ribose 5-phosphate phosphatase (iso3) | H2O + Alpha-D-Ribose 5-phosphate + 2.67187 Hexitol phosphatase A → Phosphate + D-Ribose + flux forward coupling for R_R5PP | cytosol | - | hxpA [b2293] | -
Ribose 5-phosphate phosphatase (iso4) | H2O + Alpha-D-Ribose 5-phosphate + 1.69472 Fructose-1-phosphate phosphatase YqaB → Phosphate + D-Ribose + flux forward coupling for R_R5PP | cytosol | - | yqaB [b2690] | -
Ribose 5-phosphate phosphatase (iso5) | H2O + Alpha-D-Ribose 5-phosphate + 0.612405 Sugar phosphatase YidA → Phosphate + D-Ribose + flux forward coupling for R_R5PP | cytosol | - | yidA [b3697] | -
Ribose 1-phosphokinase | ATP + Alpha-D-Ribose 1-phosphate → ADP + H+ + D-Ribose 1,5-bisphosphate + flux forward coupling for R_R1PK | cytosol | - | - | -
Ribose-1,5-bisphosphokinase | ATP + D-Ribose 1,5-bisphosphate + 2.53114 Ribose 1,5-bisphosphate phosphokinase PhnN → ADP + 5-Phospho-alpha-D-ribose 1-diphosphate + flux forward coupling for R_R15BPK | cytosol | 2.7.4.23 | phnN [b4094] | - Closed in the default model.
Fructose-1-phosphate kinase | ATP + D-Fructose 1-phosphate + 1.72556 1-phosphofructokinase → ADP + D-Fructose 1,6-bisphosphate + H+ + flux forward coupling for R_FRUK | cytosol | 2.7.1.56 | fruK [b2168] | -
2,3 dioxo-L-gulonate reductase | 2,3-Dioxo-L-gulonate + H+ + NADH + 1.59647 2,3-diketo-L-gulonate reductase → 3-Dehydro-L-gulonate + NAD+ + flux forward coupling for R_DOGULNR | cytosol | 1.1.1.130 | yiaK [b3575] | -
3-keto-L-gulonate kinase | 3-Dehydro-L-gulonate + ATP + 0.378947 L-xylulose/3-keto-L-gulonate kinase → 3-keto-L-gulonate-6-phosphate + ADP + H+ + flux forward coupling for R_3KGK | cytosol | 2.7.1.53 | lyxK [b3580] | -
3-keto-L-gulonate 6-phosphate decarboxylase (iso1) | 3-keto-L-gulonate-6-phosphate + H+ + 1.38579 3-keto-L-gulonate-6-phosphate decarboxylase SgbH → CO2 + L-Xylulose 5-phosphate + flux forward coupling for R_KG6PDC | cytosol | 4.1.1.85 | sgbH [b3581] | -
L-xylulose 5-phosphate 3-epimerase (iso1) | L-Xylulose 5-phosphate + 1.48816 Putative L-ribulose-5-phosphate 3-epimerase SgbU → L-Ribulose 5-phosphate + flux forward coupling for R_X5PL3E | cytosol | 5.-.-.-, 5.1.3.22 | sgbU [b3582] | -
L-ribulose-phosphate 4-epimerase (iso1) | L-Ribulose 5-phosphate + 1.6014 L-ribulose-5-phosphate 4-epimerase AraD → D-Xylulose 5-phosphate + flux forward coupling for R_RBP4E | cytosol | 5.1.3.4 | araD [b0061] | -
L-ribulose-phosphate 4-epimerase (rev) (iso1) | D-Xylulose 5-phosphate + 1.6014 L-ribulose-5-phosphate 4-epimerase AraD → L-Ribulose 5-phosphate + flux reverse coupling for R_RBP4E | cytosol | 5.1.3.4 | araD [b0061] | -
L-ribulose-phosphate 4-epimerase (iso2) | L-Ribulose 5-phosphate + 1.6064 L-ribulose-5-phosphate 4-epimerase SgbE → D-Xylulose 5-phosphate + flux forward coupling for R_RBP4E | cytosol | 5.1.3.4 | sgbE [b3583] | -
L-ribulose-phosphate 4-epimerase (rev) (iso2) | D-Xylulose 5-phosphate + 1.6064 L-ribulose-5-phosphate 4-epimerase SgbE → L-Ribulose 5-phosphate + flux reverse coupling for R_RBP4E | cytosol | 5.1.3.4 | sgbE [b3583] | -
L-ribulose-phosphate 4-epimerase (iso3) | L-Ribulose 5-phosphate + 1.09782 L-ribulose-5-phosphate 4-epimerase UlaF → D-Xylulose 5-phosphate + flux forward coupling for R_RBP4E | cytosol | 5.1.3.4 | ulaF [b4198] | -
L-ribulose-phosphate 4-epimerase (rev) (iso3) | D-Xylulose 5-phosphate + 1.09782 L-ribulose-5-phosphate 4-epimerase UlaF → L-Ribulose 5-phosphate + flux reverse coupling for R_RBP4E | cytosol | 5.1.3.4 | ulaF [b4198] | -
L-xylulose 5-phosphate 3-epimerase (iso2) | L-Xylulose 5-phosphate + 1.9238 L-ribulose-5-phosphate 3-epimerase UlaE → L-Ribulose 5-phosphate + flux forward coupling for R_X5PL3E | cytosol | 5.-.-.-, 5.1.3.22 | ulaE [b4197] | -
3-keto-L-gulonate 6-phosphate decarboxylase (iso2) | 3-keto-L-gulonate-6-phosphate + H+ + 1.54068 3-keto-L-gulonate-6-phosphate decarboxylase UlaD → CO2 + L-Xylulose 5-phosphate + flux forward coupling for R_KG6PDC | cytosol | 4.1.1.85 | ulaD [b4196] | -
A-galactosidase (melibiose) | H2O + Melibiose + 0.987154 Alpha-galactosidase → D-Galactose + D-Glucose | cytosol | 3.2.1.22 | melA [b4119] | -
3-(3-hydroxy-phenyl)propionate hydroxylase | 3-(3-hydroxy-phenyl)propionate + H+ + NADH + O2 + 7.30088 3-(3-hydroxy-phenyl)propionate/3-hydroxycinnamic acid hydroxylase → 3-(2,3-Dihydroxyphenyl)propanoate + H2O + NAD+ + flux forward coupling for R_3HPPPNH | cytosol | 1.14.13.127 | mhpA [b0347] | -
2,3-dihydroxypheylpropionate 1,2-dioxygenase | 3-(2,3-Dihydroxyphenyl)propanoate + O2 + 0.681926 2,3-dihydroxyphenylpropionate/2,3-dihydroxicinnamic acid 1,2-dioxygenase → H+ + 2-Hydroxy-6-oxonona-2,4-diene-1,9-dioate + flux forward coupling for R_HPPPNDO | cytosol | 1.13.11.16 | mhpB [b0348] | -
2-hydroxy-6-ketonona-2,4-dienedioic acid hydrolase | H2O + 2-Hydroxy-6-oxonona-2,4-diene-1,9-dioate + 0.552786 2-hydroxy-6-oxononadienedioate/2-hydroxy-6-oxononatrienedioate hydrolase → H+ + 2-Oxopent-4-enoate + Succinate + flux forward coupling for R_HKNDDH | cytosol | 3.7.1.14 | mhpC [b0349] | -
L-ascorbate 6-phosphate lactonase | L-ascorbate-6-phosphate + H2O + 4.78215 Probable L-ascorbate-6-phosphate lactonase UlaG → 3-keto-L-gulonate-6-phosphate + H+ + flux forward coupling for R_ASCBPL | cytosol | 3.1.1.- | ulaG [b4192] | -
2-O-alpha-mannosyl-6-phosphate-D-glycerate hydrolase | H2O + 2(alpha-D-Mannosyl-6-phosphate)-D-glycerate + 3.97595 Mannosylglycerate hydrolase → (R)-Glycerate + D-Mannose 6-phosphate + flux forward coupling for R_MANPGH | cytosol | 3.2.1.170 | mngB [b0732] | -
Tartronate semialdehyde reductase (rev) (iso1) | (R)-Glycerate + NAD+ + 1.71168 2-hydroxy-3-oxopropionate reductase → 2-Hydroxy-3-oxopropanoate + H+ + NADH + flux reverse coupling for R_TRSARr | cytosol | 1.1.1.60 | glxR [b0509] | -
Hydroxypyruvate isomerase (rev) | 2-Hydroxy-3-oxopropanoate + 1.17549 Hydroxypyruvate isomerase → Hydroxypyruvate + flux reverse coupling for R_HPYRI | cytosol | 5.3.1.22 | hyi [b0508] | -
Hydroxypyruvate isomerase | Hydroxypyruvate + 1.17549 Hydroxypyruvate isomerase → 2-Hydroxy-3-oxopropanoate + flux forward coupling for R_HPYRI | cytosol | 5.3.1.22 | hyi [b0508] | -
Tartronate semialdehyde reductase (iso1) | 2-Hydroxy-3-oxopropanoate + H+ + NADH + 1.71168 2-hydroxy-3-oxopropionate reductase → (R)-Glycerate + NAD+ + flux forward coupling for R_TRSARr | cytosol | 1.1.1.60 | glxR [b0509] | -
Tartronate semialdehyde reductase (rev) (iso2) | (R)-Glycerate + NAD+ + 0.906132 2-hydroxy-3-oxopropionate reductase → 2-Hydroxy-3-oxopropanoate + H+ + NADH + flux reverse coupling for R_TRSARr | cytosol | 1.1.1.60 | garR [b3125] | -
Tartronate semialdehyde reductase (iso2) | 2-Hydroxy-3-oxopropanoate + H+ + NADH + 0.906132 2-hydroxy-3-oxopropionate reductase → (R)-Glycerate + NAD+ + flux forward coupling for R_TRSARr | cytosol | 1.1.1.60 | garR [b3125] | -
Hydroxypyruvate reductase (NADPH) (iso1) | H+ + Hydroxypyruvate + NADPH + 0.89319 Glyoxylate/hydroxypyruvate reductase A → (R)-Glycerate + NADP+ + flux forward coupling for R_HPYRRy | cytosol | 1.1.1.79, 1.1.1.81 | ghrA [b1033] | -
Hydroxypyruvate reductase (NADPH) (iso2) | H+ + Hydroxypyruvate + NADPH + 0.607002 Glyoxylate/hydroxypyruvate reductase B → (R)-Glycerate + NADP+ + flux forward coupling for R_HPYRRy | cytosol | 1.1.1.79, 1.1.1.81 | ghrB [b3553] | -
Hydroxypyruvate reductase (NADH) (iso1) | H+ + Hydroxypyruvate + NADH + 0.89319 Glyoxylate/hydroxypyruvate reductase A → (R)-Glycerate + NAD+ + flux forward coupling for R_HPYRRx | cytosol | 1.1.1.26, 1.1.1.29, 1.1.1.81 | ghrA [b1033] | -
Hydroxypyruvate reductase (NADH) (iso2) | H+ + Hydroxypyruvate + NADH + 0.607002 Glyoxylate/hydroxypyruvate reductase B → (R)-Glycerate + NAD+ + flux forward coupling for R_HPYRRx | cytosol | 1.1.1.26, 1.1.1.29, 1.1.1.81 | ghrB [b3553] | -
Ureidoglycolate dehydrogenase | NAD+ + (-)-Ureidoglycolate + 0.387977 Ureidoglycolate dehydrogenase → H+ + NADH + Oxalureate + flux forward coupling for R_URDGLYCD | cytosol | 1.1.1.154, 1.1.1.350 | allD [b0517] | -
N-acetylmuramate 6-phosphate hydrolase | N-acetylmuramate 6-phosphate + H2O + 1.52479 N-acetylmuramic acid 6-phosphate etherase → N-Acetyl-D-glucosamine 6-phosphate + D-Lactate + flux forward coupling for R_ACM6PH | cytosol | 4.2.1.126 | murQ [b2428] | -
N-acetylglucosamine-6-phosphate deacetylase | N-Acetyl-D-glucosamine 6-phosphate + H2O + 0.571321 N-acetylglucosamine-6-phosphate deacetylase → Acetate + D-Glucosamine 6-phosphate + flux forward coupling for R_AGDC | cytosol | 3.5.1.25 | nagA [b0677] | -
Glucosamine-6-phosphate deaminase | D-Glucosamine 6-phosphate + H2O + 0.891032 Glucosamine-6-phosphate deaminase → D-Fructose 6-phosphate + Ammonium + flux forward coupling for R_G6PDA | cytosol | 3.5.99.6 | nagB [b0678] | -
N-acetylmannosamine 6-phosphate epimerase (rev) | N-Acetyl-D-glucosamine 6-phosphate + 1.08295 Putative N-acetylmannosamine-6-phosphate 2-epimerase → N-Acetyl-D-mannosamine 6-phosphate + flux reverse coupling for R_AMANAPEr | cytosol | 5.1.3.9 | nanE [b3223] | -
N-acetylmannosamine 6-phosphate epimerase | N-Acetyl-D-mannosamine 6-phosphate + 1.08295 Putative N-acetylmannosamine-6-phosphate 2-epimerase → N-Acetyl-D-glucosamine 6-phosphate + flux forward coupling for R_AMANAPEr | cytosol | 5.1.3.9 | nanE [b3223] | -
Taurine dioxygenase | 2-Oxoglutarate + O2 + Taurine + 4.71103 Alpha-ketoglutarate-dependent taurine dioxygenase → Aminoacetaldehyde + CO2 + H+ + Sulfite + Succinate + flux forward coupling for R_TAUDO | cytosol | 1.14.11.17 | tauD [b0368] | -
N-Acetylneuraminate lyase | N-Acetylneuraminate + 6.02971 N-acetylneuraminate lyase → N-Acetyl-D-mannosamine + Pyruvate + flux forward coupling for R_ACNML | cytosol | 4.1.3.3 | nanA [b3225] | -
N-acetyl-D-mannosamine kinase | N-Acetyl-D-mannosamine + ATP + 1.68687 N-acetylmannosamine kinase → N-Acetyl-D-mannosamine 6-phosphate + ADP + H+ + flux forward coupling for R_AMANK | cytosol | 2.7.1.60 | nanK [b3222] | -
Phenylpropanoate Dioxygenase | H+ + NADH + O2 + Phenylpropanoate + 1.8494 3-phenylpropionate/cinnamic acid dioxygenase subunit alpha + 0.744661 3-phenylpropionate/cinnamic acid dioxygenase subunit beta + 0.409945 3-phenylpropionate/cinnamic acid dioxygenase ferredoxin subunit + 1.59136 3-phenylpropionate/cinnamic acid dioxygenase ferredoxin--NAD(+) reductase component → Cis-3-(3-carboxyethyl)-3,5-cyclohexadiene-1,2-diol + NAD+ + flux forward coupling for R_PPPNDO | cytosol | 1.14.12.19 | hcaE [b2538] and hcaF [b2539] and hcaC [b2540] and hcaD [b2542] | -
2,3-dihydroxyphenylpropionate dehydrogenase | Cis-3-(3-carboxyethyl)-3,5-cyclohexadiene-1,2-diol + NAD+ + 2.0927 3-phenylpropionate-dihydrodiol/cinnamic acid-dihydrodiol dehydrogenase → 3-(2,3-Dihydroxyphenyl)propanoate + H+ + NADH + flux forward coupling for R_DHPPD | cytosol | 1.3.1.87 | hcaB [b2541] | -
3-hydroxycinnamate hydroxylase | 3-hydroxycinnamic acid + H+ + NADH + O2 + 6.86698 3-(3-hydroxy-phenyl)propionate/3-hydroxycinnamic acid hydroxylase → 2,3-dihydroxicinnamic acid + H2O + NAD+ + flux forward coupling for R_3HCINNMH | cytosol | 1.14.13.127 | mhpA [b0347] | -
Phytase (periplasm) | 6 H2O [periplasm] + Myo-Inositol hexakisphosphate [periplasm] + 0.798643 Phytase AppA [periplasm] → Myo-Inositol [periplasm] + 6 Phosphate [periplasm] + flux forward coupling for R_PHYTSpp [cytosol] | several | - | appA [b0980] | -
Alpha,alpha-trehalase (periplasm) | H2O [periplasm] + Trehalose [periplasm] + 1.06398 Periplasmic trehalase [periplasm] → 2 D-Glucose [periplasm] + flux forward coupling for R_TREHpp [cytosol] | several | 3.2.1.28 | treA [b1197] | -
Malate decarboxylating oxidoreductase (decarboxylating) | D-Malate + NAD+ + 1.65183 D-malate dehydrogenase → CO2 + NADH + Pyruvate + flux forward coupling for R_MALDDH | cytosol | 1.1.1.83 | dmlA [b1800] | -
Lyxose isomerase | L-Lyxose + 0.655099 L-rhamnose isomerase → L-Xylulose + flux forward coupling for R_LYXI | cytosol | 5.3.1.- | rhaA [b3903] | -
L-xylulokinase (iso1) | ATP + L-Xylulose + 0.83274 Ribulokinase → ADP + H+ + L-Xylulose 5-phosphate + flux forward coupling for R_XYLK2 | cytosol | 2.7.1.53 | araB [b0063] | -
L-xylulokinase (iso2) | ATP + L-Xylulose + 0.41236 L-xylulose/3-keto-L-gulonate kinase → ADP + H+ + L-Xylulose 5-phosphate + flux forward coupling for R_XYLK2 | cytosol | 2.7.1.53 | lyxK [b3580] | -
Aldose-1-epimerase | Beta D-Galactose [periplasm] + 0.0237189 Aldose 1-epimerase [periplasm] → D-Galactose [periplasm] + flux forward coupling for R_GALM2pp [cytosol] | several | 5.1.3.3 | galM [b0756] | -
UDPgalactose pyrophosphohydrolase | H2O [periplasm] + UDPgalactose [periplasm] + 0.313397 Protein UshA [Includes: UDP-sugar hydrolase [periplasm] → Alpha-D-Galactose 1-phosphate [periplasm] + 2 H+ [periplasm] + UMP [periplasm] + flux forward coupling for R_UDPGALPpp [cytosol] | several | 3.6.1.45 | ushA [b0480] | -
D-galactose 1-phosphatase | Alpha-D-Galactose 1-phosphate [periplasm] + H2O [periplasm] + 0.931869 Glucose-1-phosphatase [periplasm] → D-Galactose [periplasm] + Phosphate [periplasm] + flux forward coupling for R_GAL1PPpp [cytosol] | several | 3.1.3.94 | agp [b1002] | -
UDP-N-acetyl-D-glucosamine pyrophosphohydrolase (periplasm) | H2O [periplasm] + UDP-N-acetyl-D-glucosamine [periplasm] + 0.276288 Protein UshA [Includes: UDP-sugar hydrolase [periplasm] → N-Acetyl-D-glucosamine 1-phosphate [periplasm] + 2 H+ [periplasm] + UMP [periplasm] + flux forward coupling for R_UACGAMPpp [cytosol] | several | 3.6.1.45 | ushA [b0480] | -
N-acetyl-D-glucosamine 1-phosphatase (periplasm) | N-Acetyl-D-glucosamine 1-phosphate [periplasm] + H2O [periplasm] → N-Acetyl-D-glucosamine [periplasm] + Phosphate [periplasm] + flux forward coupling for R_ACGAM1PPpp [cytosol] | several | 3.1.3.10 | - | -
UDP-N-acetyl-D-galactosamine pyrophosphohydrolase (periplasm) | H2O [periplasm] + UDP-N-acetyl-D-galactosamine [periplasm] + 0.0993319 Protein UshA [Includes: UDP-sugar hydrolase [periplasm] → N-Acetyl-D-galactosamine 1-phosphate [periplasm] + 2 H+ [periplasm] + UMP [periplasm] + flux forward coupling for R_UACGALPpp [cytosol] | several | 3.6.1.45 | ushA [b0480] | -
N-acetyl-D-galactosamine 1-phosphatase (periplasm) | N-Acetyl-D-galactosamine 1-phosphate [periplasm] + H2O [periplasm] → N-Acetyl-D-galactosamine [periplasm] + Phosphate [periplasm] + flux forward coupling for R_ACGAL1PPpp [cytosol] | several | 3.1.3.10 | - | -
UDP-D-glucuronate pyrophosphohydrolase (periplasm) | H2O [periplasm] + UDP-D-glucuronate [periplasm] + 0.472259 Protein UshA [Includes: UDP-sugar hydrolase [periplasm] → D-Glucuronate 1-phosphate [periplasm] + 2 H+ [periplasm] + UMP [periplasm] + flux forward coupling for R_UGLCURPpp [cytosol] | several | - | ushA [b0480] | -
Glucuronate 1-phosphate phosphatase (periplasm) | D-Glucuronate 1-phosphate [periplasm] + H2O [periplasm] → D-Glucuronate [periplasm] + Phosphate [periplasm] + flux forward coupling for R_GUR1PPpp [cytosol] | several | - | - | -
2,3-diaminopropionate amonnia lyase | 2,3-diaminopropionate + H2O + 0.475996 Diaminopropionate ammonia-lyase → 2 Ammonium + Pyruvate + flux forward coupling for R_DAPAL | cytosol | 4.3.1.15 | ygeX [b2871] | -
B-galactosidase | H2O [periplasm] + Lactose [periplasm] + 0.959039 Periplasmic beta-glucosidase [periplasm] → D-Galactose [periplasm] + D-Glucose [periplasm] + flux forward coupling for R_LACZpp [cytosol] | several | 3.2.1.108, 3.2.1.23 | bglX [b2132] | -
Alpha-amylase | 1,4-alpha-D-glucan + 1.23809 Cytoplasmic alpha-amylase → Maltohexaose | cytosol | - | amyA [b1927] | -
Alpha-amylase (periplasm) | 1,4-alpha-D-glucan + 1.07388 Periplasmic alpha-amylase → Maltohexaose | periplasm | - | malS [b3571] | -
Allose kinase | D-Allose + ATP + 1.02217 D-allose kinase → ADP + D-Allose 6-phosphate + H+ + flux forward coupling for R_ALLK | cytosol | 2.7.1.55 | alsK [b4084] | -
Propane-1,2-diol:NADP+ 1-oxidoreductase | H+ + D-Lactaldehyde + NADPH + 1.00619 Aldehyde reductase YahK → (R)-Propane-1,2-diol + NADP+ + flux forward coupling for R_PPDOy | cytosol | 1.1.1 | yahK [b0325] | -
Galactarate dehydratase | D-Galactarate + 2.18923 Galactarate dehydratase → 5-Dehydro-4-deoxy-D-glucarate + H2O + flux forward coupling for R_GALCTD | cytosol | 4.2.1.42 | garD [b3128] | -
5-dehydro-4-deoxyglucarate aldolase | 5-Dehydro-4-deoxy-D-glucarate + 0.715753 5-keto-4-deoxy-D-glucarate aldolase → 2-Hydroxy-3-oxopropanoate + Pyruvate + flux forward coupling for R_GLCRAL | cytosol | 4.1.2.20 | garL [b3126] | -
2,5-diketo-D-gluconate reductase (NADH) | 2,5-diketo-D-gluconate + H+ + NADH + 0.397334 Glyoxylate/hydroxypyruvate reductase B → 5-Dehydro-D-gluconate + NAD+ + flux forward coupling for R_DKGLCNR2x | cytosol | - | ghrB [b3553] | -
UDPglucose pyrophosphohydrolase | H2O [periplasm] + UDPglucose [periplasm] + 0.155127 Protein UshA [Includes: UDP-sugar hydrolase [periplasm] → D-Glucose 1-phosphate [periplasm] + 2 H+ [periplasm] + UMP [periplasm] + flux forward coupling for R_UDPGPpp [cytosol] | several | 3.6.1.45, 3.6.1.8, 3.6.1.9 | ushA [b0480] | -
Galactonate dehydratase | D-Galactonate + 2.84831 D-galactonate dehydratase → 2-Dehydro-3-deoxy-D-galactonate + H2O + flux forward coupling for R_GALCTND | cytosol | 4.2.1.140, 4.2.1.6 | dgoD [b4478] | -
2-dehydro-3-deoxygalactonokinase | 2-Dehydro-3-deoxy-D-galactonate + ATP + 0.87632 2-dehydro-3-deoxygalactonokinase → 2-Dehydro-3-deoxy-D-galactonate 6-phosphate + ADP + H+ + flux forward coupling for R_DDGALK | cytosol | 2.7.1.178, 2.7.1.58 | dgoK [b3693] | -
D(-)-tartrate dehydratase | D-tartrate + 3.09096 Fumarate hydratase class I, anaerobic → H2O + Oxaloacetate + flux forward coupling for R_DTARTD | cytosol | 4.2.1.81 | fumB [b4122] | -
L-galactonate oxidoreductase | L-Galactonate + NAD+ + 1.27255 L-galactonate-5-dehydrogenase → H+ + NADH + D-Tagaturonate + flux forward coupling for R_GALCTLO | cytosol | 1.1.1. | lgoD [b4358] | -
Tagaturonate reductase (rev) | H+ + NADH + D-Tagaturonate + 4.79964 Altronate oxidoreductase → D-Altronate + NAD+ + flux reverse coupling for R_TAGURr | cytosol | 1.1.1.58 | uxaB [b1521] | -
Altronate hydrolase | D-Altronate + 6.47526 Altronate dehydratase → 2-Dehydro-3-deoxy-D-gluconate + H2O + flux forward coupling for R_ALTRH | cytosol | 4.2.1.7 | uxaA [b3091] | -
2-dehydro-3-deoxygluconokinase | 2-Dehydro-3-deoxy-D-gluconate + ATP + 1.71556 2-dehydro-3-deoxygluconokinase → 2-Dehydro-3-deoxy-D-gluconate 6-phosphate + ADP + H+ + flux forward coupling for R_DDGLK | cytosol | 2.7.1.178, 2.7.1.45 | kdgK [b3526] | -
Tagaturonate reductase | D-Altronate + NAD+ + 4.79964 Altronate oxidoreductase → H+ + NADH + D-Tagaturonate + flux forward coupling for R_TAGURr | cytosol | 1.1.1.58 | uxaB [b1521] | -
Glucuronate isomerase (D-galacturonate) (rev) | D-Tagaturonate + 2.43369 Uronate isomerase → D-Galacturonate + flux reverse coupling for R_GUI2 | cytosol | 5.3.1.12 | uxaC [b3092] | -
Glucuronate isomerase (D-galacturonate) | D-Galacturonate + 2.43369 Uronate isomerase → D-Tagaturonate + flux forward coupling for R_GUI2 | cytosol | 5.3.1.12 | uxaC [b3092] | -
1-O-Methyl-Beta-D-glucuronidase | H2O + 1-O-methyl-Beta-D-glucuronate + 0.989542 Beta-glucuronidase → D-Glucuronate + Methanol | cytosol | - | uidA [b1617] | -
Glucuronate isomerase (D-glucuronate) | D-Glucuronate + 4.72774 Uronate isomerase → D-Fructuronate + flux forward coupling for R_GUI1 | cytosol | 5.3.1.12 | uxaC [b3092] | -
Glucuronate isomerase (D-glucuronate) (rev) | D-Fructuronate + 4.72774 Uronate isomerase → D-Glucuronate + flux reverse coupling for R_GUI1 | cytosol | 5.3.1.12 | uxaC [b3092] | -
Myo-Inositol:oxygen oxidoreductase (rev) | D-Glucuronate + H2O + H+ + 19.2195 Uncharacterized protein YhiJ → Myo-Inositol + O2 + flux reverse coupling for R_INOSTO | cytosol | 1.13.99.1 | yhiJ [b3488] | -
Myo-Inositol:oxygen oxidoreductase | Myo-Inositol + O2 + 19.2195 Uncharacterized protein YhiJ → D-Glucuronate + H2O + H+ + flux forward coupling for R_INOSTO | cytosol | 1.13.99.1 | yhiJ [b3488] | -
Mannonate oxidoreductase (rev) | D-Fructuronate + H+ + NADH + 2.0174 D-mannonate oxidoreductase → D-Mannonate + NAD+ + flux reverse coupling for R_MANAO | cytosol | 1.1.1.57 | uxuB [b4323] | -
D-mannonate hydrolyase | D-Mannonate + 1.98154 Mannonate dehydratase → 2-Dehydro-3-deoxy-D-gluconate + H2O + flux forward coupling for R_MNNH | cytosol | 4.2.1.8 | uxuA [b4322] | -